Methane metabolism in Rhodomicrobium vannielii (strain ATCC 17100 / ATH 3.1.1 / DSM 162 / LMG 4299)
Subsystem of Path2Models BMID000000140294, a genome-scale metabolic model of Rhodomicrobium vannielii (strain ATCC 17100 / ATH 3.1.1 / DSM 162 / LMG 4299). It holds 29 reactions and 53 genes.
The model assigns no subsystems; reactions are grouped by the KEGG pathway of their KEGG reaction, so a group may be only a fragment of its pathway. Arrows are two-way because the pipeline did not curate directions.

1. D-fructose-1,6-bisphosphate D-glyceraldehyde-3-phosphate-lyase (glycerone-phosphate-forming) (MNXR2184_i), EC 4.1.2.13
   D-fructofuranose 1,6-bisphosphate(4-) <=> D-glyceraldehyde 3-phosphate + glycerone phosphate  (intracellular)
   Genes: Rvan_2137 or MetaCyc_GHZT_2167_MONOMER

2. D-Fructose-1,6-bisphosphate 1-phosphohydrolase (MNXR39683_i), EC 3.1.3.11
   H2O + D-fructofuranose 1,6-bisphosphate(4-) <=> beta-D-fructofuranose 6-phosphate(2-) + phosphate  (intracellular)
   Genes: Rvan_0013 or Rvan_3671 or MetaCyc_GHZT_13_MONOMER or MetaCyc_GHZT_3720_MONOMER

3. ATP:D-fructose-6-phosphate 1-phosphotransferase (MNXR39694_i), EC 2.7.1.11
   H(+) + D-fructofuranose 1,6-bisphosphate(4-) + ADP <=> ATP + beta-D-fructofuranose 6-phosphate(2-)  (intracellular)
   Genes: Rvan_0013 or Rvan_3671

4. (S)-malate:NAD+ oxidoreductase (MNXR3464_i), EC 1.1.1.299, 1.1.1.37, 1.1.1.38
   H(+) + NADH(2-) + oxaloacetate <=> NAD(+) + (S)-malate  (intracellular)
   Genes: Rvan_0646

5. (S)-Malate:CoA ligase (ADP-forming) (MNXR9750_i), EC 6.2.1.9
   CoA + ATP + (S)-malate <=> (S)-malyl-CoA + ADP + phosphate  (intracellular)
   Genes: MetaCyc_GHZT_653_MONOMER

6. (3S)-3-carboxy-3-hydroxypropanoyl-CoA glyoxylate-lyase (acetyl-CoA-forming) (MNXR7109_i), EC 4.1.3.24
   acetyl-CoA(4-) + glyoxylate <=> (S)-malyl-CoA  (intracellular)
   Genes: Rvan_1682 or MetaCyc_GHZT_1707_MONOMER

7. 3-Phospho-D-glycerate:NAD+ 2-oxidoreductase (MNXR4184_i), EC 1.1.1.95
   H(+) + NADH(2-) + 3-phospho-hydroxypyruvate <=> 3-phospho-D-glycerate + NAD(+)  (intracellular)
   Genes: Rvan_2957 or MetaCyc_GHZT_2999_MONOMER

8. 2-Phospho-D-glycerate 2,3-phosphomutase (MNXR4195_i), EC 5.4.2.1, 5.4.2.4
   3-phospho-D-glycerate <=> 2-phospho-D-glycerate  (intracellular)
   Genes: Rvan_0457 or Rvan_0674 or Rvan_2969 or MetaCyc_GHZT_459_MONOMER or MetaCyc_GHZT_681_MONOMER or MetaCyc_GHZT_2256_MONOMER or MetaCyc_GHZT_3011_MONOMER

9. 2-phospho-D-glycerate hydro-lyase (phosphoenolpyruvate-forming) (MNXR1898_i), EC 4.2.1.11
   H2O + phosphoenolpyruvate <=> 2-phospho-D-glycerate  (intracellular)
   Genes: Rvan_1109 or MetaCyc_GHZT_1123_MONOMER

10. ATP:(R)-glycerate 2-phosphotransferase (MNXR2757_i), EC 2.7.1.165, 2.7.1.31
   H(+) + 2-phospho-D-glycerate + ADP <=> D-glycerate + ATP  (intracellular)
   Genes: MetaCyc_GHZT_622_MONOMER

11. D-Glycerate:NAD+ 2-oxidoreductase (MNXR2769_i), EC 1.1.1.26, 1.1.1.29, 1.1.1.79, 1.1.1.81
   H(+) + NADH(2-) + 3-hydroxypyruvate <=> D-glycerate + NAD(+)  (intracellular)
   Genes: Rvan_0616 or Rvan_2261

12. S-(hydroxymethyl)glutathione dehydrogenase (MNXR2062_i), EC 1.-.-.-, 1.1.1.284
   H(+) + NADH(2-) + S-formylglutathionate(1-) <=> S-(hydroxymethyl)glutathione(1-) + NAD(+)  (intracellular)
   Genes: Rvan_0682

13. S-(hydroxymethyl)glutathione synthase (MNXR2064_i), EC 4.4.1.22
   formaldehyde + glutathione <=> S-(hydroxymethyl)glutathione(1-)  (intracellular)

14. methanol:NAD+ oxidoreductase (MNXR640_i), EC 1.1.1.244
   H(+) + NADH(2-) + formaldehyde <=> methanol + NAD(+)  (intracellular)
   Genes: Rvan_0122 or Rvan_0297

15. Methanol:oxygen oxidereductase (MNXR10335_i), EC 1.1.3.13
   hydrogen peroxide + formaldehyde <=> methanol + dioxygen  (intracellular)
   Genes: Rvan_0122 or Rvan_0297

16. methanol:ferricytochrome-c oxidoreductase (MNXR14745_i), EC 1.1.2.7
   2 H(+) + 2 ferrocytochrome c + formaldehyde <=> methanol + 2 ferricytochrome c  (intracellular)
   Genes: Rvan_0122 or Rvan_0297

17. 3-Phosphoserine:2-oxoglutarate aminotransferase (MNXR32268_i), EC 2.6.1.52
   2-oxoglutarate + O-phospho-L-serine <=> 3-phospho-hydroxypyruvate + L-glutamate  (intracellular)
   Genes: Rvan_2956 or MetaCyc_GHZT_2998_MONOMER

18. O-phospho-L-serine phosphohydrolase (MNXR4486_i), EC 3.1.3.2, 3.1.3.26, 3.1.3.3, 3.1.3.8
   H2O + O-phospho-L-serine <=> L-serine + phosphate  (intracellular)
   Genes: Rvan_2280 or MetaCyc_GHZT_2317_MONOMER

19. 5,10-Methylenetetrahydrofolate:glycine hydroxymethyltransferase (MNXR2619_i), EC 2.1.2.1
   (6R)-5,10-methylenetetrahydrofolate + H2O + glycine <=> L-serine + (6S)-5,6,7,8-tetrahydrofolate  (intracellular)
   Genes: Rvan_0739 or Rvan_0033 or MetaCyc_GHZT_746_MONOMER

20. 5,10-methylenetetrahydromethanopterin:glycine hydroxymethyltransferase (MNXR18595_i), EC 2.1.2.-, 2.1.2.1
   H2O + glycine + 5,10-methylenetetrahydromethanopterin(3-) <=> L-serine + 5,6,7,8-tetrahydromethanopterin(3-)  (intracellular)
   Genes: Rvan_0739

21. L-Serine:glyoxylate aminotransferase (MNXR5465_i), EC 2.6.1.45
   L-serine + glyoxylate <=> glycine + 3-hydroxypyruvate  (intracellular)
   Genes: Rvan_0739

22. ATP:acetate phosphotransferase (MNXR390_i), EC 2.7.2.1, 2.7.2.15
   acetyl phosphate(2-) + ADP <=> acetate + ATP  (intracellular)
   Genes: Rvan_2914 or MetaCyc_GHZT_2956_MONOMER

23. Acetate:CoA ligase (AMP-forming) (MNXR453_i), EC 6.2.1.1
   diphosphate(3-) + AMP + acetyl-CoA(4-) <=> CoA + acetate + ATP  (intracellular)
   Genes: Rvan_1667 or Rvan_3597 or MetaCyc_GHZT_1692_MONOMER or MetaCyc_GHZT_3646_MONOMER

24. phosphate:oxaloacetate carboxy-lyase (adding phosphate;phosphoenolpyruvate-forming) (MNXR4381_i), EC 4.1.1.31
   H(+) + oxaloacetate + phosphate <=> CO(2) + H2O + phosphoenolpyruvate  (intracellular)
   Genes: Rvan_0118 or Rvan_0659

25. pyruvate:ferredoxin 2-oxidoreductase (CoA-acetylating) (MNXR56605_i), EC 1.2.7.-, 1.2.7.1
   H(+) + CO(2) + reduced ferredoxin + acetyl-CoA(4-) <=> CoA + oxidized ferredoxin + pyruvate  (intracellular)
   Genes: Rvan_0653 or Rvan_1330 or Rvan_1331 or Rvan_1333 or Rvan_1335 or Rvan_3601

26. ATP:pyruvate,water phosphotransferase (MNXR4414_i), EC 2.7.9.2
   H2O + pyruvate + ATP <=> 2 H(+) + AMP + phosphoenolpyruvate + phosphate  (intracellular)
   Genes: Rvan_0614 or MetaCyc_GHZT_378_MONOMER

27. Hydrogen:Coenzyme F420 oxidoreductase (MNXR55332_i), EC 1.12.98.1
   H(+) + reduced coenzyme F420 <=> H(+) + coenzyme gamma-F420-2(4-) + H2  (intracellular)
   Genes: Rvan_2125 or MetaCyc_GHZT_2154_MONOMER

28. S-Formylglutathione hydrolase (MNXR4826_i), EC 3.1.2.12
   H2O + S-formylglutathionate(1-) <=> H(+) + formate + glutathione  (intracellular)

29. acetyl-CoA:phosphate acetyltransferase (MNXR4502_i), EC 2.3.1.8
   CoA + acetyl phosphate(2-) <=> acetyl-CoA(4-) + phosphate  (intracellular)
   Genes: MetaCyc_GHZT_1590_MONOMER

Genes: Rvan_2137, MetaCyc_GHZT_2167_MONOMER, Rvan_1109, MetaCyc_GHZT_1123_MONOMER, Rvan_0457, Rvan_0674, Rvan_2969, MetaCyc_GHZT_459_MONOMER, MetaCyc_GHZT_681_MONOMER, MetaCyc_GHZT_2256_MONOMER, MetaCyc_GHZT_3011_MONOMER, Rvan_0013, Rvan_3671, MetaCyc_GHZT_13_MONOMER, MetaCyc_GHZT_3720_MONOMER, Rvan_1667, Rvan_3597, MetaCyc_GHZT_1692_MONOMER, MetaCyc_GHZT_3646_MONOMER, Rvan_0646, Rvan_2957, MetaCyc_GHZT_2999_MONOMER, Rvan_2956, MetaCyc_GHZT_2998_MONOMER, Rvan_2280, MetaCyc_GHZT_2317_MONOMER, Rvan_0739, Rvan_0033, MetaCyc_GHZT_746_MONOMER, Rvan_0616, Rvan_2261, Rvan_2914, MetaCyc_GHZT_2956_MONOMER, Rvan_0118, Rvan_0659, Rvan_1682, MetaCyc_GHZT_1707_MONOMER, Rvan_0682, Rvan_2125, MetaCyc_GHZT_2154_MONOMER, Rvan_0122, Rvan_0297, Rvan_0653, Rvan_1330, Rvan_1331, Rvan_1333, Rvan_1335, Rvan_3601, Rvan_0614, MetaCyc_GHZT_378_MONOMER, MetaCyc_GHZT_622_MONOMER, MetaCyc_GHZT_653_MONOMER, MetaCyc_GHZT_1590_MONOMER